# Carotenoid biosynthesis - Bordetella bronchiseptica 253
KEGG pathway bbh00906
Organism: Bordetella bronchiseptica 253 (Prokaryotes > Bacteria > Betaproteobacteria > Bordetella)
Genes are placed on KEGG's reference pathway by orthology. The organism may not use every step.
Class: Metabolism > Metabolism of terpenoids and polyketides

## Reactions
  Geranylgeranyl diphosphate => Prephytoene diphosphate. 2 Geranylgeranyl diphosphate <=> Diphosphate + Prephytoene diphosphate (R02065, EC 2.5.1.32). Catalysed by 15-cis-phytoene synthase: BN112_1075.
  Prephytoene diphosphate => 15-cis-Phytoene. Prephytoene diphosphate <=> Diphosphate + 15-cis-Phytoene (R04218, EC 2.5.1.32). Catalysed by 15-cis-phytoene synthase: BN112_1075.
  Prephytoene diphosphate => 15-cis-Phytoene. Prephytoene diphosphate <=> all-trans-Phytoene + Diphosphate (R07270, EC 2.5.1.32). Catalysed by 15-cis-phytoene synthase: BN112_1075.
